# Phenazine biosynthesis - Ralstonia solanacearum UY031
KEGG pathway rsy00405
Organism: Ralstonia solanacearum UY031 (Prokaryotes > Bacteria > Betaproteobacteria > Ralstonia)
The steps and any description are KEGG's general ones. This genome's genes are matched to them by orthology.
Only part of this genome's gene assignments is listed here.
Class: Metabolism > Biosynthesis of other secondary metabolites

Reactions
- Chorismate => Anthranilate. Chorismate + L-Glutamine <=> Anthranilate + Pyruvate + L-Glutamate (R00986, EC 4.1.3.27). Catalysed by anthranilate synthase component I: trpE (RSUY_05890); anthranilate synthase component II: trpG (RSUY_05880).
